A KEGG organism pathway
Organism: Bacillus sp. R45 (Prokaryotes > Bacteria > Bacilli > Bacillus)
Derived from the reference map by orthology, which does not show that the pathway is active here.
Only part of this genome's gene assignments is listed here.

Reaction sequence 1:
1) UMP <=> UDP. ATP + UMP <=> ADP + UDP (R00158, EC 2.7.4.22). Catalysed by uridylate kinase: pyrH (L3V45_08165).
2) UDP <=> UTP. ATP + UDP <=> ADP + UTP (R00156, EC 2.7.4.6). Catalysed by nucleoside-diphosphate kinase: ndk (L3V45_10990).
3) UTP => CTP. ATP + UTP + Ammonia <=> ADP + Orthophosphate + CTP (R00571, EC 6.3.4.2). Catalysed by CTP synthase: pyrG (L3V45_17705). Alternatively: ATP + UTP + L-Glutamine + H2O <=> ADP + Orthophosphate + CTP + L-Glutamate (R00573, EC 6.3.4.2). Catalysed by CTP synthase: pyrG.
4) CTP <=> CDP. ATP + CDP <=> ADP + CTP (R00570, EC 2.7.4.6). Catalysed by nucleoside-diphosphate kinase: ndk.

Reaction sequence 2 (genes listed for only part of it):
1) IMP => N6-(1,2-Dicarboxyethyl)-AMP. GTP + IMP + L-Aspartate <=> GDP + Orthophosphate + N6-(1,2-Dicarboxyethyl)-AMP (R01135, EC 6.3.4.4). Catalysed by adenylosuccinate synthase: purA (L3V45_19145).
2) N6-(1,2-Dicarboxyethyl)-AMP => AMP. N6-(1,2-Dicarboxyethyl)-AMP <=> Fumarate + AMP (R01083, EC 4.3.2.2). Catalysed by adenylosuccinate lyase: purB (L3V45_03310).
3) AMP => ADP. Reaction R00127 or R00333.
4) ADP => ATP. ATP + NDP <=> ADP + Nucleoside triphosphate (R00331, EC 2.7.4.6). Catalysed by nucleoside-diphosphate kinase: ndk.

Reaction sequence 3 (genes listed for only part of it):
1) L-Glutamyl-tRNA(Glu) => (S)-4-Amino-5-oxopentanoate. L-Glutamyl-tRNA(Glu) + NADPH + H+ <=> (S)-4-Amino-5-oxopentanoate + tRNA(Glu) + NADP+ (R04109, EC 1.2.1.70). Catalysed by glutamyl-tRNA reductase: hemA (L3V45_13185).
2) (S)-4-Amino-5-oxopentanoate => 5-Aminolevulinate. Reaction R02272.
3) 5-Aminolevulinate => Porphobilinogen. 2 5-Aminolevulinate <=> Porphobilinogen + 2 H2O (R00036, EC 4.2.1.24). Catalysed by porphobilinogen synthase: hemB (L3V45_13165).
4) Porphobilinogen => Hydroxymethylbilane. 4 Porphobilinogen + H2O <=> Hydroxymethylbilane + 4 Ammonia (R00084, EC 2.5.1.61). Catalysed by hydroxymethylbilane synthase: hemC (L3V45_13175).
5) Hydroxymethylbilane => Uroporphyrinogen III. Reaction R03165.
6) Uroporphyrinogen III => Precorrin 2. 2 S-Adenosyl-L-methionine + Uroporphyrinogen III <=> 2 S-Adenosyl-L-homocysteine + Precorrin 2 (R03194, EC 2.1.1.107). Catalysed by uroporphyrin-III C-methyltransferase: cobA (L3V45_07710).
7) Precorrin 2 => Sirohydrochlorin. Reaction R03947.
8) Sirohydrochlorin => Siroheme. Reaction R02864.

Further reactions:
* (1R,6R)-6-Hydroxy-2-succinylcyclohexa-2,4-diene-1-carboxylate => 2-Succinylbenzoate. 2-Succinylbenzoate + H2O <=> (1R,6R)-6-Hydroxy-2-succinylcyclohexa-2,4-diene-1-carboxylate (R04031, EC 4.2.1.113). Catalysed by o-succinylbenzoate synthase: menC (L3V45_14390).
* L-Glutamate => L-Glutamyl-tRNA(Glu). tRNA(Glu) + L-Glutamate + ATP <=> L-Glutamyl-tRNA(Glu) + Diphosphate + AMP (R05578, EC 6.1.1.24). Catalysed by nondiscriminating glutamyl-tRNA synthetase: gltX (L3V45_00610).
* Uroporphyrinogen III => Coproporphyrinogen III. Uroporphyrinogen III <=> Coproporphyrinogen III + 4 CO2 (R03197, EC 4.1.1.37). Catalysed by uroporphyrinogen decarboxylase: hemE (L3V45_05075).
* Malonyl-[acp] methyl ester => 3-Ketoglutaryl-[acp] methyl ester. Malonyl-[acp] methyl ester + Malonyl-[acyl-carrier protein] <=> 3-Ketoglutaryl-[acp] methyl ester + CO2 + Acyl-carrier protein (R10115, EC 2.3.1.179). Catalysed by 3-oxoacyl-[acyl-carrier-protein] synthase II: fabF (L3V45_05575).
* Enoylglutaryl-[acp] methyl ester => Glutaryl-[acp] methyl ester. Enoylglutaryl-[acp] methyl ester + NADPH + H+ <=> Glutaryl-[acp] methyl ester + NADP+ (R10118, EC 1.3.1.10). Catalysed by enoyl-[acyl-carrier protein] reductase I: fabI (L3V45_05775).
* Glutaryl-[acp] methyl ester => 3-Ketopimeloyl-[acp] methyl ester. Glutaryl-[acp] methyl ester + Malonyl-[acyl-carrier protein] <=> 3-Ketopimeloyl-[acp] methyl ester + CO2 + Acyl-carrier protein (R10119, EC 2.3.1.179). Catalysed by 3-oxoacyl-[acyl-carrier-protein] synthase II: fabF.
* Enoylpimeloyl-[acp] methyl ester => Pimeloyl-[acyl-carrier protein] methyl ester. Enoylpimeloyl-[acp] methyl ester + NADPH + H+ <=> Pimeloyl-[acyl-carrier protein] methyl ester + NADP+ (R10122, EC 1.3.1.10). Catalysed by enoyl-[acyl-carrier protein] reductase I: fabI.
* 5-Amino-6-(1-D-ribitylamino)uracil + L-3,4-Dihydroxybutan-2-one 4-phosphate => 6,7-Dimethyl-8-(D-ribityl)lumazine. 5-Amino-6-(1-D-ribitylamino)uracil + L-3,4-Dihydroxybutan-2-one 4-phosphate <=> 6,7-Dimethyl-8-(D-ribityl)lumazine + 2 H2O + Orthophosphate (R04457, EC 2.5.1.78). Catalysed by 6,7-dimethyl-8-ribityllumazine synthase: ribE (L3V45_11245).
* 6,7-Dimethyl-8-(D-ribityl)lumazine => Riboflavin. 2 6,7-Dimethyl-8-(D-ribityl)lumazine <=> Riboflavin + 5-Amino-6-(1-D-ribitylamino)uracil (R00066, EC 2.5.1.9). Catalysed by riboflavin synthase: ribE (L3V45_11255).
* Adenylyl-[sulfur-carrier protein] => Thiocarboxy-[sulfur-carrier protein]. [Enzyme]-S-sulfanylcysteine + Adenylyl-[sulfur-carrier protein] + Reduced acceptor <=> AMP + Thiocarboxy-[sulfur-carrier protein] + [Enzyme]-cysteine + Acceptor (R07461, EC 2.8.1.4). Catalysed by tRNA uracil 4-sulfurtransferase: thiI (L3V45_13830).
* Deamino-NAD+ => NAD+. ATP + Deamino-NAD+ + Ammonia <=> AMP + Diphosphate + NAD+ (R00189, EC 6.3.1.5). Catalysed by NAD+ synthase: nadE (L3V45_01640).
* 7,8-Dihydroneopterin => 6-(Hydroxymethyl)-7,8-dihydropterin. 7,8-Dihydroneopterin <=> Glycolaldehyde + 6-(Hydroxymethyl)-7,8-dihydropterin (R03504, EC 4.1.2.25). Catalysed by 7,8-dihydroneopterin aldolase/epimerase/oxygenase: folB (L3V45_00465).
* 6-(Hydroxymethyl)-7,8-dihydropterin => Dihydropteroate. 6-(Hydroxymethyl)-7,8-dihydropterin + 4-Aminobenzoate <=> Dihydropteroate + H2O (R03066, EC 2.5.1.15). Catalysed by dihydropteroate synthase: folP (L3V45_00460).
* 6-Hydroxymethyl-7,8-dihydropterin diphosphate => Dihydropteroate. 6-Hydroxymethyl-7,8-dihydropterin diphosphate + 4-Aminobenzoate <=> Diphosphate + Dihydropteroate (R03067, EC 2.5.1.15). Catalysed by dihydropteroate synthase: folP.
* 2-Oxo-3-hydroxy-4-phosphobutanoate <=> O-Phospho-4-hydroxy-L-threonine. O-Phospho-4-hydroxy-L-threonine + 2-Oxoglutarate <=> 2-Oxo-3-hydroxy-4-phosphobutanoate + L-Glutamate (R05085, EC 2.6.1.52). Catalysed by phosphoserine aminotransferase: serC (L3V45_05030).
* Pantetheine 4'-phosphate => Dephospho-CoA. ATP + Pantetheine 4'-phosphate <=> Diphosphate + Dephospho-CoA (R03035, EC 2.7.7.3). Catalysed by pantetheine-phosphate adenylyltransferase: coaD (L3V45_07430).
* Orotate + 5-Phospho-alpha-D-ribose 1-diphosphate => Orotidine 5'-phosphate. Orotidine 5'-phosphate + Diphosphate <=> Orotate + 5-Phospho-alpha-D-ribose 1-diphosphate (R01870, EC 2.4.2.10). Catalysed by orotate phosphoribosyltransferase: pyrE (L3V45_07685).
* Dethiobiotin => Biotin. Dethiobiotin + Sulfur donor + 2 S-Adenosyl-L-methionine + 2 e- + 2 H+ <=> Biotin + 2 L-Methionine + 2 5'-Deoxyadenosine (R01078, EC 2.8.1.6). Catalysed by biotin synthase: bioB (L3V45_09050).
* L-Aspartate => beta-Alanine. L-Aspartate <=> beta-Alanine + CO2 (R00489, EC 4.1.1.11). Catalysed by aspartate 1-decarboxylase: panD (L3V45_10825).
* Pantothenate => D-4'-Phosphopantothenate. ATP + Pantothenate <=> ADP + D-4'-Phosphopantothenate (R03018, EC 2.7.1.33). Catalysed by type I pantothenate kinase: coaA (L3V45_11500).
* GTP => (8S)-3',8-Cyclo-7,8-dihydroguanosine 5'-triphosphate. GTP + S-Adenosyl-L-methionine + Reduced acceptor <=> (8S)-3',8-Cyclo-7,8-dihydroguanosine 5'-triphosphate + 5'-Deoxyadenosine + L-Methionine + Acceptor (R09394, EC 4.1.99.22). Catalysed by GTP 3',8-cyclase: moaA (L3V45_17475).
* (8S)-3',8-Cyclo-7,8-dihydroguanosine 5'-triphosphate => Precursor Z. (8S)-3',8-Cyclo-7,8-dihydroguanosine 5'-triphosphate + H2O <=> Precursor Z + Diphosphate (R11372, EC 4.6.1.17). Catalysed by cyclic pyranopterin monophosphate synthase: moaC (L3V45_03105).
* Molybdopterin => Adenylated molybdopterin. ATP + Molybdopterin <=> Diphosphate + Adenylated molybdopterin (R09726, EC 2.7.7.75). Catalysed by molybdopterin adenylyltransferase: L3V45_13770.
* 5,10-Methylenetetrahydrofolate <=> 5,10-Methenyltetrahydrofolate. 5,10-Methylenetetrahydrofolate + NADP+ <=> 5,10-Methenyltetrahydrofolate + NADPH (R01220, EC 1.5.1.5). Catalysed by methylenetetrahydrofolate dehydrogenase (NADP+) / methenyltetrahydrofolate cyclohydrolase: folD (L3V45_11885).
* 5,10-Methenyltetrahydrofolate <=> 10-Formyltetrahydrofolate. 5,10-Methenyltetrahydrofolate + H2O <=> 10-Formyltetrahydrofolate + H+ (R01655, EC 3.5.4.9). Catalysed by methylenetetrahydrofolate dehydrogenase (NADP+) / methenyltetrahydrofolate cyclohydrolase: folD.
* D-Ribose 5-phosphate + D-Glyceraldehyde 3-phosphate + L-Glutamine => Pyridoxal phosphate. D-Ribose 5-phosphate + D-Glyceraldehyde 3-phosphate + L-Glutamine <=> Pyridoxal phosphate + L-Glutamate + 3 H2O + Orthophosphate (R10089, EC 4.3.3.6). Catalysed by pyridoxal 5'-phosphate synthase pdxS subunit: pdxS (L3V45_00080); pyridoxal 5'-phosphate synthase pdxT subunit: pdxT (L3V45_00085).
* 7,8-Dihydroneopterin 3'-triphosphate => 7,8-Dihydroneopterin. 7,8-Dihydroneopterin 3'-triphosphate + 3 H2O <=> 7,8-Dihydroneopterin + 3 Orthophosphate (R04620, EC 3.1.3.1). Catalysed by alkaline phosphatase D: L3V45_01425.
* Heme => Heme O. Heme + H2O + trans,trans-Farnesyl diphosphate <=> Heme O + Diphosphate (R07411, EC 2.5.1.141). Catalysed by heme o synthase: cyoE (L3V45_07355).
* 7,8-Dihydroneopterin 3'-triphosphate => 6-Pyruvoyltetrahydropterin. 7,8-Dihydroneopterin 3'-triphosphate <=> 6-Pyruvoyltetrahydropterin + Triphosphate (R04286, EC 4.2.3.12). Catalysed by 6-pyruvoyltetrahydropterin/6-carboxytetrahydropterin synthase: queD (L3V45_06770).
* Enzyme N6-(dihydrolipoyl)lysine <=> Enzyme N6-(lipoyl)lysine. Enzyme N6-(dihydrolipoyl)lysine + NAD+ <=> Enzyme N6-(lipoyl)lysine + NADH + H+ (R07618, EC 1.8.1.4). Catalysed by dihydrolipoyl dehydrogenase: lpdA (L3V45_07225), lpdA (L3V45_11730).
* L-Methionine => S-Adenosyl-L-methionine. Orthophosphate + Diphosphate + S-Adenosyl-L-methionine <=> ATP + L-Methionine + H2O (R00177, EC 2.5.1.6). Catalysed by S-adenosylmethionine synthetase: metK (L3V45_14295).

Other genes on the map:
* folK (L3V45_00470): 2-amino-4-hydroxy-6-hydroxymethyldihydropteridine diphosphokinase [K00950; EC 2.7.6.3]

This pathway is Biosynthesis of cofactors - Bacillus sp. R45.
KEGG pathway bacx01240
Class: Pathway map

Modules complete in this genome:
* Adenine ribonucleotide biosynthesis, IMP => ADP,ATP (M00049)
* Pyrimidine ribonucleotide biosynthesis, UMP => UDP/UTP,CDP/CTP (M00052)
* Pyridoxal phosphate biosynthesis, R5P + glyceraldehyde-3P + glutamine => pyridoxal-P (M00916)
